1163739.3 (emmamglass/PATHGENN): Biotin metabolism
Organism: Helicobacter pylori Shi417
6 reactions and 5 genes.
The model file names no subsystems; reactions are grouped by the subsystem or pathway that their identifiers have in BiGG, VMH, KEGG or MetaCyc, so a group may be only a fragment of its pathway.
The model names genes by KEGG entries, such as hhr:HPSH417_05410. These are probably homologs, not this organism's own genes.

1. Biotin:CoA ligase (AMP-forming) (rxn00792_c), EC 6.2.1.11, 6.3.4.10, 6.3.4.11
   BIOT + ATP → Biotinyl-5-AMP + PPi  (cytosol)
   Genes: hhr:HPSH417_05410

2. Biotinyl-5'-AMP:apo-[carboxylase] ligase (AMP-forming) (rxn06864_c), EC 6.3.4.10, 6.3.4.11, 6.3.4.15
   Apo-[carboxylase] + Biotinyl-5-AMP ⇌ AMP + Holo-[carboxylase] + 2 H+  (cytosol)
   Genes: hhr:HPSH417_05410

3. S-Adenosyl-L-Methionine:Malonyl-Coa O-Methyltransferase (rxn16385_c), EC 2.1.1.197
   S-Adenosyl-L-methionine + Malonyl-CoA ⇌ Malonyl-CoA methyl ester + S-Adenosyl-homocysteine  (cytosol)
   Genes: hhr:HPSH417_06160

4. 6-Carboxyhexanoyl-Coa:L-Alanine C-Carboxyhexanoyltransferase (Decarboxylating) (rxn02297_c), EC 2.3.1.47
   Pimeloyl-CoA + L-Alanine + H+ ⇌ 8-Amino-7-oxononanoate + CoA + CO2  (cytosol)
   Genes: hhr:HPSH417_02885

5. 7,8-diaminonanoate transaminase (rxn27779_c), EC 2.6.1.62
   8-Amino-7-oxononanoate + S-Adenosyl-L-methionine ⇌ 7-8-Diaminononanoate + S-Adenosyl-4-methylthio-2-oxobutanoate  (cytosol)
   Genes: hhr:HPSH417_04750

6. 7,8-Diaminononanoate:carbon-dioxide cyclo-ligase (rxn27785_c), EC 6.3.3.3
   ATP + CO2 + 7-8-Diaminononanoate → Dethiobiotin + ADP + Phosphate + 3 H+  (cytosol)
   Genes: hhr:HPSH417_00130

Genes: hhr:HPSH417_05410, hhr:HPSH417_06160, hhr:HPSH417_04750, hhr:HPSH417_00130, hhr:HPSH417_02885